AGORA2 Escherichia coli DEC6B: Nitrogen metabolism
Organism: Escherichia coli DEC6B
7 reactions and 6 genes.

1. carbamate hydro-lyase (CBMTHL), EC 4.2.1.104
   Cyanate + H2O => Carbamate  (cytosol)
   Genes: ECDEC6B_RS21310 or WP_000616243.1

2. carbamate hydro-lyase (CBMTHL2), EC 4.2.1.104
   Carbamate + 2 H+ <=> CO2 + Ammonium  (cytosol)
   Genes: WP_000616243.1 or ECDEC6B_RS21310

3. Cyanate C-N-lyase (CYNTCNL)
   Cyanate + H+ + Bicarbonate <=> Carbamate + CO2  (cytosol)
   Genes: ECDEC6B_RS21310 or WP_000616243.1

4. NADH:hydroxylamine oxidoreductase (HAMNOR)
   H2O + NAD+ + Ammonium <=> 2 H+ + Hydroxylamine + NADH  (cytosol)
   Genes: ECDEC6B_RS18980 or WP_000458809.1

5. nitric oxide dioxygenase (NODOx), EC 1.14.12.17
   NADH + 2 Nitric oxide + 2 O2 => H+ + NAD+ + 2 Nitrate  (cytosol)
   Genes: 868161.3.3384_88.peg

6. nitric oxide dioxygenase (NODOy), EC 1.14.12.17
   NADPH + 2 Nitric oxide + 2 O2 => H+ + NADP+ + 2 Nitrate  (cytosol)
   Genes: 868161.3.3384_88.peg

7. Ureidoglycolate hydrolase (UGLYCH), EC 3.5.3.19
   H2O + 2 H+ + (-)-Ureidoglycolate => CO2 + glyoxylate + 2 Ammonium  (cytosol)
   Genes: ECDEC6B_RS20545

Genes: ECDEC6B_RS21310, WP_000616243.1, ECDEC6B_RS18980, WP_000458809.1, 868161.3.3384_88.peg, ECDEC6B_RS20545